One subsystem of Path2Models BMID000000140734, a genome-scale metabolic model of Sinorhizobium meliloti (strain AK83): 21 reactions and 41 genes.
The model assigns no subsystems; reactions are grouped by the KEGG pathway of their KEGG reaction, so a group may be only a fragment of its pathway. Arrows are two-way because the pipeline did not curate directions.

1. Succinate-semialdehyde:NADP+ oxidoreductase, EC 1.2.1.16, 1.2.1.79
   2 H(+) + succinate(2-) + NADPH <=> 4-oxobutanoate + H2O + NADP(+)  (intracellular)
   Genes: Sinme_3800 or Sinme_4853 or Sinme_5355 or Sinme_6365

2. Succinate-semialdehyde:NAD+ oxidoreductase, EC 1.2.1.16, 1.2.1.24
   2 H(+) + NADH(2-) + succinate(2-) <=> 4-oxobutanoate + H2O + NAD(+)  (intracellular)
   Genes: Sinme_3800 or Sinme_4853 or Sinme_5355 or Sinme_6365 or MetaCyc_GJDT_3821_MONOMER or MetaCyc_GJDT_4919_MONOMER or MetaCyc_GJDT_5421_MONOMER or MetaCyc_GJDT_6427_MONOMER or MetaCyc_GJDT_3401_MONOMER

3. 3,4-dihydroxyphenylethyleneglycol:NAD+ oxidoreductase, EC 1.1.1.1
   3,4-dihydroxyphenylethyleneglycol + NAD(+) <=> H(+) + NADH(2-) + 3,4-dihydroxymandelaldehyde  (intracellular)
   Genes: Sinme_1188 or Sinme_3996 or MetaCyc_GJDT_4085_MONOMER or MetaCyc_GJDT_5420_MONOMER or MetaCyc_GJDT_689_MONOMER or MetaCyc_GJDT_2227_MONOMER

4. 3,4-Dihydroxymandelaldehyde:NAD+ oxidoreductase, EC 1.2.1.3, 1.2.1.5
   H(+) + H(+) + NADH(2-) + 3,4-dihydroxymandelate <=> 3,4-dihydroxymandelaldehyde + H2O + NAD(+)  (intracellular)
   Genes: MetaCyc_GJDT_4255_MONOMER or MetaCyc_GJDT_2590_MONOMER

5. 3,4-Dihydroxyphenylacetaldehyde:NAD+ oxidoreductase, EC 1.2.1.29, 1.2.1.3, 1.2.1.5
   2 H(+) + NADH(2-) + (3,4-dihydroxyphenyl)acetate <=> 3,4-dihydroxyphenylacetaldehyde + H2O + NAD(+)  (intracellular)
   Genes: MetaCyc_GJDT_4255_MONOMER or MetaCyc_GJDT_2590_MONOMER

6. 3-Methoxy-4-hydroxyphenylglycolaldehyde:NAD+ oxidoreductase, EC 1.2.1.3, 1.2.1.5
   2 H(+) + NADH(2-) + vanillylmandelate <=> 3-methoxy-4-hydroxyphenylglycolaldehyde + H2O + NAD(+)  (intracellular)
   Genes: MetaCyc_GJDT_4255_MONOMER or MetaCyc_GJDT_2590_MONOMER

7. 4-Hydroxyphenylethanol:NAD+ oxidoreductase, EC 1.1.1.1, 1.1.1.90
   H(+) + NADH(2-) + (4-hydroxyphenyl)acetaldehyde <=> 2-(4-hydroxyphenyl)ethanol + NAD(+)  (intracellular)
   Genes: MetaCyc_GJDT_4085_MONOMER or MetaCyc_GJDT_5420_MONOMER or MetaCyc_GJDT_689_MONOMER or MetaCyc_GJDT_2227_MONOMER

8. 4-hydroxy-2-oxo-heptandioate succinate semialdehyde-lyase (pyruvate-forming), EC 4.1.2.-, 4.1.2.n4
   4-oxobutanoate + pyruvate <=> 4-hydroxy-2-ketopimelate  (intracellular)
   Genes: Sinme_3347

9. Homogentisate:oxygen 1,2-oxidoreductase (decyclizing), EC 1.13.11.5
   H(+) + 4-maleylacetoacetate <=> homogentisate + dioxygen  (intracellular)
   Genes: Sinme_2995 or MetaCyc_GJDT_3041_MONOMER

10. 4-Hydroxyphenylpyruvate:oxygen oxidoreductase (hydroxylating,decarboxylating), EC 1.13.11.27
   CO(2) + homogentisate <=> 3-(4-hydroxyphenyl)pyruvate + dioxygen  (intracellular)
   Genes: Sinme_2998 or Sinme_4248 or MetaCyc_GJDT_4313_MONOMER or MetaCyc_GJDT_3044_MONOMER

11. L-tyrosine:2-oxoglutarate aminotransferase, EC 2.6.1.1, 2.6.1.5, 2.6.1.57, 2.6.1.9
   2-oxoglutarate + L-tyrosine zwitterion <=> 3-(4-hydroxyphenyl)pyruvate + L-glutamate  (intracellular)
   Genes: Sinme_2370 or Sinme_3283 or Sinme_5759 or Sinme_6917 or Sinme_0763 or Sinme_2717 or Sinme_3265 or Sinme_3636 or MetaCyc_GJDT_3701_MONOMER

12. L-Tyrosine:oxygen oxidoreductase (deaminating), EC 1.4.3.2
   H(+) + H2O + dioxygen + L-tyrosine zwitterion <=> H(+) + NH4(+) + 3-(4-hydroxyphenyl)pyruvate + hydrogen peroxide  (intracellular)
   Genes: Sinme_0763 or Sinme_2370 or Sinme_2717 or Sinme_3265 or Sinme_3283 or Sinme_3636 or Sinme_5759 or Sinme_6917

13. L-tyrosine:pyruvate aminotransferase, EC 2.6.1.58
   pyruvate + L-tyrosine zwitterion <=> 3-(4-hydroxyphenyl)pyruvate + L-alanine zwitterion  (intracellular)
   Genes: Sinme_0763 or Sinme_2370 or Sinme_2717 or Sinme_3265 or Sinme_3283 or Sinme_3636 or Sinme_5759 or Sinme_6917

14. 3,4-dihydroxy-L-phenylalanine:oxygen oxidoreductase, EC 1.10.3.-, 1.10.3.1, 1.14.18.1
   2 L-dopa zwitterion + dioxygen <=> 2 L-dopaquinone zwitterion + 2 H2O  (intracellular)
   Genes: MetaCyc_GJDT_5685_MONOMER

15. R03672
   L-Dopachrome + L-dopa zwitterion <=> L-dopaquinone zwitterion + leucodopachrome  (intracellular)

16. R02962
   H(+) + leucodopachrome <=> L-dopaquinone zwitterion  (intracellular)

17. 1,2-Benzenediol:oxygen oxidoreductase, EC 1.10.3.1, 1.14.18.1
   dioxygen + 2 L-tyrosine zwitterion <=> 2 L-dopa zwitterion  (intracellular)
   Genes: MetaCyc_GJDT_5685_MONOMER

18. 3-fumarylpyruvate fumarylhydrolase, EC 3.7.1.-, 3.7.1.20, 3.7.1.5
   H2O + 3-fumarylpyruvate <=> H(+) + pyruvate + fumarate(2-)  (intracellular)
   Genes: Sinme_1881

19. 4-fumarylacetoacetate fumarylhydrolase, EC 3.7.1.2
   H2O + 4-fumarylacetoacetate(2-) <=> H(+) + acetoacetate + fumarate(2-)  (intracellular)
   Genes: Sinme_2994 or MetaCyc_GJDT_5429_MONOMER or MetaCyc_GJDT_4598_MONOMER or MetaCyc_GJDT_1914_MONOMER or MetaCyc_GJDT_3040_MONOMER

20. R03674, EC 1.14.18.1
   H(+) + L-Dopachrome <=> CO(2) + 5,6-dihydroxyindole  (intracellular)

21. 4-Maleylacetoacetate cis-trans-isomerase, EC 5.2.1.2
   4-maleylacetoacetate <=> 4-fumarylacetoacetate(2-)  (intracellular)
   Genes: MetaCyc_GJDT_3039_MONOMER

Subsystem: Tyrosine metabolism